v4.1.2 (Halion1/dFBA-Y.lipo): Pentose phosphate pathway
Organism: Yarrowia lipolytica
21 reactions and 20 genes.

1. D-fructose 1-phosphate D-glyceraldehyde-3-phosphate-lyase, EC 4.1.2.13
   D-fructose 1-phosphate <-> D-glyceraldehyde + dihydroxyacetone phosphate  (cytoplasm)
   Genes: YALI0E26004g
   KEGG R02568
   Note: Reaction included due to orthology and bidirectional BLAST with S. cerevisiae gene, added by getModelFromHomology

2. fructose-bisphosphate aldolase, EC 4.1.2.13
   D-fructose 1,6-bisphosphate <-> dihydroxyacetone phosphate + glyceraldehyde 3-phosphate  (cytoplasm)
   Genes: YALI0E26004g
   Evidence: PMID 8435847
   Note: Reaction included due to orthology and bidirectional BLAST with S. cerevisiae gene, added by getModelFromHomology

3. sedoheptulose 1,7-bisphosphate D-glyceraldehyde-3-phosphate-lyase, EC 4.1.2.13
   sedoheptulose 1,7-bisphosphate <-> D-erythrose 4-phosphate + dihydroxyacetone phosphate  (cytoplasm)
   Genes: YALI0E26004g
   KEGG R01829
   Note: Reaction included due to orthology and bidirectional BLAST with S. cerevisiae gene, added by getModelFromHomology

4. transaldolase, EC 2.2.1.2
   glyceraldehyde 3-phosphate + sedoheptulose 7-phosphate <-> D-erythrose 4-phosphate + D-fructose 6-phosphate  (cytoplasm)
   Genes: YALI0F15587g
   Evidence: PMID 8300619
   Note: Reaction included due to orthology and bidirectional BLAST with S. cerevisiae gene, added by getModelFromHomology

5. transketolase 2, EC 2.2.1.1
   D-erythrose 4-phosphate + D-xylulose 5-phosphate <-> D-fructose 6-phosphate + glyceraldehyde 3-phosphate  (cytoplasm)
   Genes: YALI0E06479g
   Note: Reaction included due to orthology and bidirectional BLAST with S. cerevisiae gene, added by getModelFromHomology

6. glucose-6-phosphate isomerase, EC 5.3.1.9
   D-glucose 6-phosphate <-> D-fructose 6-phosphate  (cytoplasm)
   Genes: YALI0F07711g
   Evidence: PMID 8435847
   KEGG R00771
   Note: Reaction included due to orthology and bidirectional BLAST with S. cerevisiae gene, added by getModelFromHomology

7. phosphofructokinase, EC 2.7.1.11
   ATP + D-fructose 6-phosphate -> ADP + D-fructose 1,6-bisphosphate + H+  (cytoplasm)
   Genes: YALI0D16357g and YALI0D16357g
   Evidence: PMID 3007939
   KEGG R00756
   Note: Reaction included due to bidirectional BLAST with S. cerevisiae gene, added by getModelFromHomology

8. fructose-bisphosphatase, EC 3.1.3.11
   D-fructose 1,6-bisphosphate + H2O -> D-fructose 6-phosphate + phosphate  (cytoplasm)
   Genes: YALI0A15972g
   KEGG R00762
   Note: Reaction included due to orthology and bidirectional BLAST with S. cerevisiae gene, added by getModelFromHomology

9. transketolase 1, EC 2.2.1.1
   D-xylulose 5-phosphate + ribose-5-phosphate <-> glyceraldehyde 3-phosphate + sedoheptulose 7-phosphate  (cytoplasm)
   Genes: YALI0E06479g
   Evidence: PMID 8268320
   Note: Reaction included due to orthology and bidirectional BLAST with S. cerevisiae gene, added by getModelFromHomology

10. phosphofructokinase (s7p), EC 2.7.1.11
   ATP + sedoheptulose 7-phosphate -> ADP + H+ + sedoheptulose 1,7-bisphosphate  (cytoplasm)
   Genes: YALI0D16357g and YALI0D16357g
   KEGG R01843
   Note: Reaction included due to bidirectional BLAST with S. cerevisiae gene, added by getModelFromHomology

11. deoxyribokinase, EC 2.7.1.15
   ATP + 2-deoxy-D-ribose -> ADP + H+ + 2-deoxy-D-ribose 5-phosphate  (cytoplasm)
   Genes: YALI0B14927g
   KEGG R02750
   Note: Reaction curated in iYali4.0

12. glucose 6-phosphate dehydrogenase, EC 1.1.1.49
   D-glucose 6-phosphate + NADP(+) -> 6-O-phosphono-D-glucono-1,5-lactone + H+ + NADPH  (cytoplasm)
   Genes: YALI0E22649g
   Evidence: PMID 2269430
   KEGG R00835
   Note: Reaction included due to orthology and bidirectional BLAST with S. cerevisiae gene, added by getModelFromHomology

13. 6-phosphogluconolactonase, EC 3.1.1.31
   6-O-phosphono-D-glucono-1,5-lactone + H2O -> 6-phospho-D-gluconate + H+  (cytoplasm)
   Genes: YALI0C19085g or YALI0E11671g
   Evidence: PMID 14454532
   KEGG R02035

14. phosphogluconate dehydrogenase, EC 1.1.1.44
   6-phospho-D-gluconate + NADP(+) -> carbon dioxide + D-ribulose 5-phosphate + NADPH  (cytoplasm)
   Genes: YALI0B15598g
   Evidence: PMID 24626
   KEGG R01528
   Note: Reaction included due to orthology and bidirectional BLAST with S. cerevisiae gene, added by getModelFromHomology

15. ribose-5-phosphate isomerase, EC 5.3.1.6
   D-ribulose 5-phosphate <-> ribose-5-phosphate  (cytoplasm)
   Genes: YALI0B06941g
   Evidence: PMID 9763699
   Note: Reaction included due to bidirectional BLAST with S. cerevisiae gene, added by getModelFromHomology

16. phosphopentomutase, EC 5.4.2.2, 5.4.2.7
   alpha-D-ribose 1-phosphate <-> ribose-5-phosphate  (cytoplasm)
   Genes: YALI0E02090g or YALI0E02244g
   Note: Reaction included due to orthology and bidirectional BLAST with S. cerevisiae gene, added by getModelFromHomology

17. phosphoribosylpyrophosphate synthetase, EC 2.7.6.1
   ATP + ribose-5-phosphate -> AMP + H+ + PRPP  (cytoplasm)
   Genes: (YALI0E32351g and YALI0B00836g) or (YALI0F25047g and YALI0B13552g)
   Evidence: PMID 10212224
   Note: Reaction included due to orthology and bidirectional BLAST with S. cerevisiae gene, added by getModelFromHomology, manual curated grRules

18. ribulose 5-phosphate 3-epimerase, EC 5.1.3.1
   D-ribulose 5-phosphate <-> D-xylulose 5-phosphate  (cytoplasm)
   Genes: YALI0C11880g
   Evidence: PMID 9032985
   KEGG R01529
   Note: Reaction included due to orthology and bidirectional BLAST with S. cerevisiae gene, added by getModelFromHomology

19. phosphoglucomutase, EC 5.4.2.2
   D-glucose 6-phosphate <-> D-glucose 1-phosphate  (cytoplasm)
   Genes: YALI0E02090g
   Evidence: PMID 18042468, 8119301
   KEGG R08639
   Note: Reaction included due to orthology and bidirectional BLAST with S. cerevisiae gene, added by getModelFromHomology

20. ribokinase, EC 2.7.1.15
   ATP + D-ribose -> ADP + H+ + ribose-5-phosphate  (cytoplasm)
   Genes: YALI0B14927g
   Evidence: PMID 1964349
   Note: Reaction curated in iYali4.0

21. ATP:D-Gluconate 6-phosphotransferase, EC 2.7.1.12
   ATP + D-gluconate -> 6-phospho-D-gluconate + ADP + H+  (cytoplasm)
   Genes: YALI0F07821g
   Note: Reaction curated by previous model reconstruction (iNL895, iYL619_PCP, etc.)

Genes: YALI0C19085g, YALI0E11671g, YALI0E26004g, YALI0B14927g, YALI0A15972g, YALI0E22649g, YALI0F07711g, YALI0D16357g, YALI0E02090g, YALI0B15598g, YALI0E02244g, YALI0E32351g, YALI0B00836g, YALI0F25047g, YALI0B13552g, YALI0B06941g, YALI0C11880g, YALI0F15587g, YALI0E06479g, YALI0F07821g